Organism: Bos taurus
Category: Metabolite Pathway / Metabolic
Propagated by homology from SMP0020968

Description
A triglyceride (TG, triacylglycerol, TAG, or triacylglyceride) is an ester derived from glycerol and three fatty acids. Triglycerides are the main constituents of body fat in humans and other animals, as well as vegetable fat. They are also present in the blood to enable the bidirectional transference of adipose fat and blood glucose from the liver, and are a major component of human skin oils (Wikipedia). De novo biosynthesis of triglycerides is also known as the phosphatidic acid pathway, and it is mainly associated with the liver and adipose tissue. All membrane-localized enzymes are coloured dark green in the image. First, dihydroxyacetone phosphate (or glycerone phosphate) from glycolysis is used by the cytosolic enzyme glycerol-3-phosphate dehydrogenase [NAD(+)] to synthesize sn-glycerol 3-phosphate. Second, the mitochondrial outer membrane enzyme glycerol-3-phosphate acyltransferase esterifies an acyl-group to the sn-1 position of sn-glycerol 3-phosphate to form 1-acyl-sn-glycerol 3-phosphate (lysophosphatidic acid or LPA). The next three steps are localized to the endoplasmic reticulum membrane. The enzyme 1-acyl-sn-glycerol-3-phosphate acyltransferase converts LPA into phosphatidic acid (1,2-diacyl-sn-glycerol 3-phosphate) by esterifying an acyl-group to the sn-2 position of the glycerol backbone. Next, magnesium-dependent phosphatidate phosphatase catalyzes the conversion of phosphatidic acid into diacylglycerol. Last, the enzyme diacylglycerol O-acyltransferase synthesizes triacylglycerol from diacylglycerol and a fatty acyl-CoA.

Reactions and transport
1. NADH + Dihydroxyacetone phosphate + Hydrogen Ion => NAD + Glycerol 3-phosphate; catalyst: Glycerol-3-phosphate dehydrogenase [NAD(+)], cytoplasmic (GPD1)
2. Myristoleoyl-CoA + Glycerol 3-phosphate => Coenzyme A + LPA(14:1(9Z)/0:0); catalyst: Dihydroxyacetone phosphate acyltransferase (GNPAT)
3. Transport: LPA(14:1(9Z)/0:0) [Mitochondrial Outer Membrane] => LPA(14:1(9Z)/0:0) [Endoplasmic Reticulum Membrane]
4. gamma-Linolenoyl-CoA + LPA(14:1(9Z)/0:0) => Coenzyme A + PA(14:1(9Z)/18:3(6Z,9Z,12Z)); catalyst: 1-acyl-sn-glycerol-3-phosphate acyltransferase alpha (AGPAT1)
5. Water + PA(14:1(9Z)/18:3(6Z,9Z,12Z)) => DG(14:1(9Z)/18:3(6Z,9Z,12Z)/0:0) + Phosphate; catalyst: Lipin 1 (LPIN1)
6. DG(14:1(9Z)/18:3(6Z,9Z,12Z)/0:0) + gamma-Linolenoyl-CoA => Coenzyme A + TG(14:1(9Z)/18:3(6Z,9Z,12Z)/18:3(6Z,9Z,12Z)); catalyst: Diacylglycerol O-acyltransferase 1 (DGAT1)

Linked pathways
Glycolysis via Dihydroxyacetone phosphate

Proteins
Glycerol-3-phosphate dehydrogenase [NAD(+)], cytoplasmic (GPD1, Q5EA88); Dihydroxyacetone phosphate acyltransferase (GNPAT, A4IF87); Lipin 1 (LPIN1, E1BPE8); Diacylglycerol O-acyltransferase 1 (DGAT1, Q8MK44); 1-acyl-sn-glycerol-3-phosphate acyltransferase alpha (AGPAT1, Q95JH2)

Metabolites
Coenzyme A; DG(14:1(9Z)/18:3(6Z,9Z,12Z)/0:0); Dihydroxyacetone phosphate; Glycerol 3-phosphate; Hydrogen Ion; LPA(14:1(9Z)/0:0); Myristoleoyl-CoA; NAD; NADH; PA(14:1(9Z)/18:3(6Z,9Z,12Z)); Phosphate; TG(14:1(9Z)/18:3(6Z,9Z,12Z)/18:3(6Z,9Z,12Z)); Water; gamma-Linolenoyl-CoA

References
PMID 8944226, PMID 16305752, PMID 11860120, PMID 19393038, PMID 11827942, PMID 12077321

Pathway: De Novo Triacylglycerol Biosynthesis TG(14:1(9Z)/18:3(6Z,9Z,12Z)/18:3(6Z,9Z,12Z)) (SMP0073283, PW074299)